# Cardiolipin Biosynthesis CL(a-13:0/a-21:0/i-20:0/i-13:0) (SMP0044870, PW045774)

Organism: Homo sapiens
Category: Disease

## Steps
1. NADH + Dihydroxyacetone phosphate + Hydrogen Ion => NAD + Glycerol 3-phosphate; catalyst: Glycerol-3-phosphate dehydrogenase [NAD(+)], cytoplasmic (GPD1)
2. Anteisotridecanoyl-CoA + Glycerol 3-phosphate => Coenzyme A + LPA(a-13:0/0:0); catalyst: Glycerol-3-phosphate acyltransferase 1, mitochondrial (GPAM)
3. Anteisoheneicosanoyl-CoA + LPA(a-13:0/0:0) => Coenzyme A + PA(a-13:0/a-21:0); catalyst: 1-acyl-sn-glycerol-3-phosphate acyltransferase epsilon (AGPAT5)
4. Cytidine triphosphate + PA(a-13:0/a-21:0) => CDP-DG(a-13:0/a-21:0) + Pyrophosphate; catalyst: Phosphatidate cytidylyltransferase 2 (CDS2); EC 2.7.7.41
5. CDP-DG(a-13:0/a-21:0) + Glycerol 3-phosphate => Cytidine monophosphate + PGP(a-13:0/a-21:0); catalyst: CDP-diacylglycerol--glycerol-3-phosphate 3-phosphatidyltransferase, mitochondrial (PGS1); EC 2.7.8.5
6. PGP(a-13:0/a-21:0) + Water => PG(a-13:0/a-21:0) + Phosphate; catalyst: Phosphatidylglycerophosphatase and protein-tyrosine phosphatase 1 (PTPMT1)
7. PG(a-13:0/a-21:0) + CDP-DG(i-20:0/i-13:0) => Cytidine monophosphate + CL(a-13:0/a-21:0/i-20:0/i-13:0); catalyst: Cardiolipin synthase (CRLS1)

## Linked pathways
Glycolysis via Dihydroxyacetone phosphate

## Proteins
Phosphatidate cytidylyltransferase 2 (CDS2, O95674); Cardiolipin synthase (CRLS1, Q9UJA2); CDP-diacylglycerol--glycerol-3-phosphate 3-phosphatidyltransferase, mitochondrial (PGS1, Q32NB8); Glycerol-3-phosphate acyltransferase 1, mitochondrial (GPAM, Q9HCL2); Glycerol-3-phosphate dehydrogenase [NAD(+)], cytoplasmic (GPD1, P21695); Phosphatidylglycerophosphatase and protein-tyrosine phosphatase 1 (PTPMT1, Q8WUK0); 1-acyl-sn-glycerol-3-phosphate acyltransferase epsilon (AGPAT5, Q9NUQ2)

## Metabolites
Anteisoheneicosanoyl-CoA; Anteisotridecanoyl-CoA; CDP-DG(a-13:0/a-21:0); CDP-DG(i-20:0/i-13:0); CL(a-13:0/a-21:0/i-20:0/i-13:0); Coenzyme A; Cytidine monophosphate; Cytidine triphosphate; Dihydroxyacetone phosphate; Glycerol 3-phosphate; Hydrogen Ion; LPA(a-13:0/0:0); NAD; NADH; PA(a-13:0/a-21:0); PG(a-13:0/a-21:0); PGP(a-13:0/a-21:0); Phosphate; Pyrophosphate; Water

## Description
Cardiolipin (CL) is an important component of the inner mitochondrial membrane where it constitutes about 20% of the total lipid composition. It is essential for the optimal function of numerous enzymes that are involved in mitochondrial energy metabolism. (Wikipedia) Cardiolipin biosynthesis occurs mainly in the mitochondria, but there also exists an alternative synthesis route for CDP-diacylglycerol that takes place in the endoplasmic reticulum. This second route may supplement this pathway. All membrane-localized enzymes are coloured dark green in the image. First, dihydroxyacetone phosphate (or glycerone phosphate) from glycolysis is used by the cytosolic enzyme glycerol-3-phosphate dehydrogenase [NAD(+)] to synthesize sn-glycerol 3-phosphate. Second, the mitochondrial outer membrane enzyme glycerol-3-phosphate acyltransferase esterifies an acyl-group to the sn-1 position of sn-glycerol 3-phosphate to form 1-acyl-sn-glycerol 3-phosphate (lysophosphatidic acid or LPA). Third, the enzyme 1-acyl-sn-glycerol-3-phosphate acyltransferase converts LPA into phosphatidic acid (PA or 1,2-diacyl-sn-glycerol 3-phosphate) by esterifying an acyl-group to the sn-2 position of the glycerol backbone. PA is then transferred to the inner mitochondrial membrane to continue cardiolipin synthesis. Fourth, magnesium-dependent phosphatidate cytidylyltransferase catalyzes the conversion of PA into CDP-diacylglycerol. Fifth, CDP-diacylglycerol--glycerol-3-phosphate 3-phosphatidyltransferase synthesizes phosphatidylglycerophosphate (PGP). Sixth, phosphatidylglycerophosphatase and protein-tyrosine phosphatase dephosphorylates PGP to form phosphatidylglycerol (PG). Last, cardiolipin synthase catalyzes the synthesis of cardiolipin by transferring a phosphatidyl group from a second CDP-diacylglycerol to PG. It requires a divalent metal cation cofactor. Newly synthesized cardiolipins undergo remodeling, a process carried out by the enzyme tafazzin. A mutated tafazzin gene disrupts this post-synthetic remodeling and causes Barth syndrome (BTHS), an X-linked human disease (PMID: 16973164). BTHS patients seem to lack acyl specificity and consequently, many potential cardiolipin species can exist (PMID: 16226238).

## References
PMID 16678169, PMID 21173190, PMID 22409430, PMID 18238778, PMID 16460752, PMID 24549054, PMID 7772607, PMID 14702039, PMID 17974005